A KEGG organism pathway
Organism: Burkholderia cepacia GG4 (Prokaryotes > Bacteria > Betaproteobacteria > Burkholderia) (part 5 of 10)
Genes are placed on KEGG's reference pathway by orthology. The organism may not use every step.

## Reaction sequence 74 (genes listed for only part of it)
4. Precorrin 3B <=> Precorrin 4. S-Adenosyl-L-methionine + Precorrin 3B <=> S-Adenosyl-L-homocysteine + Precorrin 4 (R05180, EC 2.1.1.131). Catalysed by cobalt-precorrin 5A hydrolase / cobalt-factor III methyltransferase / precorrin-3B C17-methyltransferase: GEM_1745.
5. Precorrin 4 <=> Precorrin 5. S-Adenosyl-L-methionine + Precorrin 4 <=> S-Adenosyl-L-homocysteine + Precorrin 5 (R05181, EC 2.1.1.133). Catalysed by precorrin-4/cobalt-precorrin-4 C11-methyltransferase: GEM_1738.
6. Precorrin 5 <=> Precorrin 6X. Reaction R05219. No gene is listed for this step.
7. Precorrin 6X <=> Precorrin 6Y. Precorrin 6Y + NADP+ <=> Precorrin 6X + NADPH + H+ (R05150, EC 1.3.1.54). Catalysed by precorrin-6A/cobalt-precorrin-6A reductase: GEM_1739.
8. Precorrin 6Y <=> Precorrin 8X. 2 S-Adenosyl-L-methionine + Precorrin 6Y <=> 2 S-Adenosyl-L-homocysteine + Precorrin 8X + CO2 (R05149, EC 2.1.1.132). Catalysed by precorrin-6B C5,15-methyltransferase / cobalt-precorrin-6B C5,C15-methyltransferase: GEM_1741.
9. Precorrin 8X <=> Hydrogenobyrinate (R05177, EC 5.4.99.61). Catalysed by precorrin-8X/cobalt-precorrin-8 methylmutase: GEM_1743.
10. Hydrogenobyrinate <=> Hydrogenobyrinate a,c diamide. Hydrogenobyrinate + 2 L-Glutamine + 2 ATP + 2 H2O <=> Hydrogenobyrinate a,c diamide + 2 Orthophosphate + 2 L-Glutamate + 2 ADP (R05224, EC 6.3.5.9). Catalysed by cobyrinic acid a,c-diamide synthase: GEM_1763.
11. Hydrogenobyrinate a,c diamide <=> Cob(II)yrinate a,c diamide. Hydrogenobyrinate a,c diamide + Cobalt ion + ATP + H2O <=> Cob(II)yrinate a,c diamide + Orthophosphate + ADP + H+ (R05227, EC 6.6.1.2). Catalysed by cobaltochelatase CobN: GEM_1757.

## Reaction sequence 75 (genes listed for only part of it)
1. UDP-N-acetyl-alpha-D-glucosamine <=> UDP-3-O-(3-hydroxytetradecanoyl)-N-acetylglucosamine. (3R)-3-Hydroxytetradecanoyl-[acyl-carrier protein] + UDP-N-acetyl-alpha-D-glucosamine <=> Acyl-carrier protein + UDP-3-O-(3-hydroxytetradecanoyl)-N-acetylglucosamine (R04567, EC 2.3.1.129). Catalysed by UDP-N-acetylglucosamine acyltransferase: GEM_1433.
2. UDP-3-O-(3-hydroxytetradecanoyl)-N-acetylglucosamine <=> UDP-3-O-(3-hydroxytetradecanoyl)-D-glucosamine. UDP-3-O-(3-hydroxytetradecanoyl)-N-acetylglucosamine + H2O <=> UDP-3-O-(3-hydroxytetradecanoyl)-D-glucosamine + Acetate (R04587, EC 3.5.1.108). Catalysed by UDP-3-O-[3-hydroxymyristoyl] N-acetylglucosamine deacetylase: GEM_2742, GEM_2952.
3. UDP-3-O-(3-hydroxytetradecanoyl)-D-glucosamine <=> UDP-2,3-bis(3-hydroxytetradecanoyl)glucosamine. UDP-3-O-(3-hydroxytetradecanoyl)-D-glucosamine + (3R)-3-Hydroxytetradecanoyl-[acyl-carrier protein] <=> UDP-2,3-bis(3-hydroxytetradecanoyl)glucosamine + Acyl-carrier protein (R04550, EC 2.3.1.191). Catalysed by UDP-3-O-[3-hydroxymyristoyl] glucosamine N-acyltransferase: GEM_1431.
4. UDP-2,3-bis(3-hydroxytetradecanoyl)glucosamine <=> Lipid X. UDP-2,3-bis(3-hydroxytetradecanoyl)glucosamine + H2O <=> UMP + Lipid X (R04549, EC 3.6.1.54). Catalysed by UDP-2,3-diacylglucosamine hydrolase: GEM_1347.
5. UDP-2,3-bis(3-hydroxytetradecanoyl)glucosamine + Lipid X <=> Lipid A disaccharide. UDP-2,3-bis(3-hydroxytetradecanoyl)glucosamine + Lipid X <=> UDP + Lipid A disaccharide (R04606, EC 2.4.1.182). Catalysed by lipid-A-disaccharide synthase: GEM_1434.
6. Lipid A disaccharide <=> 2,3,2'3'-Tetrakis(3-hydroxytetradecanoyl)-D-glucosaminyl-1,6-beta-D-glucosamine 1,4'-bisphosphate. ATP + Lipid A disaccharide <=> ADP + 2,3,2'3'-Tetrakis(3-hydroxytetradecanoyl)-D-glucosaminyl-1,6-beta-D-glucosamine 1,4'-bisphosphate (R04657, EC 2.7.1.130). Catalysed by tetraacyldisaccharide 4'-kinase: GEM_0885.
7. 2,3,2'3'-Tetrakis(3-hydroxytetradecanoyl)-D-glucosaminyl-1,6-beta-D-glucosamine 1,4'-bisphosphate <=> 3-Deoxy-D-manno-octulosonyl-lipid IV(A). 2,3,2'3'-Tetrakis(3-hydroxytetradecanoyl)-D-glucosaminyl-1,6-beta-D-glucosamine 1,4'-bisphosphate + CMP-3-deoxy-D-manno-octulosonate <=> 3-Deoxy-D-manno-octulosonyl-lipid IV(A) + CMP (R04658, EC 2.4.99.12). Catalysed by 3-deoxy-D-manno-octulosonic-acid transferase: GEM_2627.
8. 3-Deoxy-D-manno-octulosonyl-lipid IV(A) <=> KDO2-lipid IVA. 3-Deoxy-D-manno-octulosonyl-lipid IV(A) + CMP-3-deoxy-D-manno-octulosonate <=> KDO2-lipid IVA + CMP (R05074, EC 2.4.99.13). Catalysed by 3-deoxy-D-manno-octulosonic-acid transferase: GEM_2627.
9. KDO2-lipid IVA <=> Lauroyl-KDO2-lipid IV(A). Dodecanoyl-[acyl-carrier protein] + KDO2-lipid IVA <=> Lauroyl-KDO2-lipid IV(A) + Acyl-carrier protein (R05146, EC 2.3.1.241). Catalysed by Kdo2-lipid IVA lauroyltransferase/acyltransferase: GEM_0359.
10. Lauroyl-KDO2-lipid IV(A) <=> KDO2-lipid A. Reaction R05075. No gene is listed for this step.

## Reaction sequence 76 (genes listed for only part of it)
1. L-Aspartate <=> 4-Phospho-L-aspartate. Reaction R00480 (GEM_1355), as in step 1 of reaction sequence 11.
2. 4-Phospho-L-aspartate <=> L-Aspartate 4-semialdehyde. Reaction R02291 (GEM_4807), as in step 2 of reaction sequence 11.
3. L-Aspartate 4-semialdehyde <=> L-Homoserine. Reaction R01773 (GEM_1570), as in step 3 of reaction sequence 27. Alternatively: Reaction R01775 (GEM_1570), as in step 3 of reaction sequence 27.
4. L-Homoserine <=> O-Succinyl-L-homoserine. Succinyl-CoA + L-Homoserine <=> CoA + O-Succinyl-L-homoserine (R01777, EC 2.3.1.46). Catalysed by homoserine O-acetyltransferase/O-succinyltransferase: GEM_0335.
5. O-Succinyl-L-homoserine <=> L-Cystathionine. Reaction R03260. No gene is listed for this step.
6. From the product of step 3: L-Homoserine <=> O-Phospho-L-homoserine. Reaction R01771 (GEM_4885), as in step 4 of reaction sequence 27.
7. O-Phospho-L-homoserine <=> L-Cystathionine. Reaction R13363. No gene is listed for this step.
8. L-Cystathionine <=> L-Homocysteine. L-Cystathionine + H2O <=> L-Homocysteine + Ammonia + Pyruvate (R01286, EC 4.4.1.13). Catalysed by cysteine-S-conjugate beta-lyase: GEM_1643, GEM_3592; cysteine-S-conjugate beta-lyase: GEM_4752, GEM_5803.
9. L-Homocysteine <=> L-Methionine. 5-Methyltetrahydrofolate + L-Homocysteine <=> Tetrahydrofolate + L-Methionine (R00946, EC 2.1.1.13). Catalysed by 5-methyltetrahydrofolate--homocysteine methyltransferase: GEM_0520, GEM_0521. Alternatively: 5-Methyltetrahydropteroyltri-L-glutamate + L-Homocysteine <=> Tetrahydropteroyltri-L-glutamate + L-Methionine (R04405, EC 2.1.1.14). Catalysed by 5-methyltetrahydropteroyltriglutamate--homocysteine methyltransferase: GEM_3194.

## Reaction sequence 77 (genes listed for only part of it)
1. Acetyl-CoA <=> Pyruvate. Reaction R01196 or R10866. No gene is listed for this step.
2. Pyruvate <=> Phosphoenolpyruvate. ATP + Pyruvate + H2O <=> AMP + Phosphoenolpyruvate + Orthophosphate (R00199, EC 2.7.9.2). Catalysed by pyruvate, water dikinase: GEM_1438.
3. Phosphoenolpyruvate <=> Oxaloacetate. Orthophosphate + Oxaloacetate <=> H2O + Phosphoenolpyruvate + CO2 (R00345, EC 4.1.1.31). Catalysed by phosphoenolpyruvate carboxylase: GEM_1005.
4. Oxaloacetate <=> (S)-Malate. Reaction R00342 (GEM_4822), as in step 10 of reaction sequence 4.
5. (S)-Malate <=> Fumarate. Reaction R01082 (GEM_1221, GEM_2430), as in step 9 of reaction sequence 4.
6. Fumarate <=> Succinate. Reaction R02164 (GEM_4818, GEM_4817, GEM_4820, GEM_4819), as in step 8 of reaction sequence 4.
7. Succinate <=> Succinyl-CoA. Reaction R00405 (GEM_0789, GEM_0788), as in step 7 of reaction sequence 4.
8. Succinyl-CoA <=> 2-Oxoglutarate. Reaction R01197. No gene is listed for this step.
9. 2-Oxoglutarate <=> Isocitrate. Reaction R00267 (GEM_0906, GEM_0907), as in step 3 of reaction sequence 4.
10. Isocitrate <=> cis-Aconitate. Reaction R01900 (GEM_4826), as in step 2 of reaction sequence 4.
11. cis-Aconitate <=> Citrate. Reaction R01325 (GEM_4826), as in step 2 of reaction sequence 4.
12. Citrate <=> (3S)-Citryl-CoA. Reaction R01322. No gene is listed for this step.
13. (3S)-Citryl-CoA <=> Oxaloacetate + Acetyl-CoA. Reaction R00354. No gene is listed for this step.

## Reaction sequence 78 (genes listed for only part of it)
1. D-Glyceraldehyde 3-phosphate + Pyruvate <=> 1-Deoxy-D-xylulose 5-phosphate. Pyruvate + D-Glyceraldehyde 3-phosphate <=> 1-Deoxy-D-xylulose 5-phosphate + CO2 (R05636, EC 2.2.1.7). Catalysed by 1-deoxy-D-xylulose-5-phosphate synthase: GEM_4871.
2. 1-Deoxy-D-xylulose 5-phosphate <=> 2-C-Methyl-D-erythritol 4-phosphate. 2-C-Methyl-D-erythritol 4-phosphate + NADP+ <=> 1-Deoxy-D-xylulose 5-phosphate + NADPH + H+ (R05688, EC 1.1.1.267). Catalysed by 1-deoxy-D-xylulose-5-phosphate reductoisomerase: GEM_1427.
3. 2-C-Methyl-D-erythritol 4-phosphate <=> 4-(Cytidine 5'-diphospho)-2-C-methyl-D-erythritol. 2-C-Methyl-D-erythritol 4-phosphate + CTP <=> 4-(Cytidine 5'-diphospho)-2-C-methyl-D-erythritol + Diphosphate (R05633, EC 2.7.7.60). Catalysed by 2-C-methyl-D-erythritol 4-phosphate cytidylyltransferase: GEM_1481.
4. 4-(Cytidine 5'-diphospho)-2-C-methyl-D-erythritol <=> 2-Phospho-4-(cytidine 5'-diphospho)-2-C-methyl-D-erythritol. 4-(Cytidine 5'-diphospho)-2-C-methyl-D-erythritol + ATP <=> 2-Phospho-4-(cytidine 5'-diphospho)-2-C-methyl-D-erythritol + ADP (R05634, EC 2.7.1.148). Catalysed by 4-diphosphocytidyl-2-C-methyl-D-erythritol kinase: GEM_0639.
5. 2-Phospho-4-(cytidine 5'-diphospho)-2-C-methyl-D-erythritol <=> 2-C-Methyl-D-erythritol 2,4-cyclodiphosphate. 2-Phospho-4-(cytidine 5'-diphospho)-2-C-methyl-D-erythritol <=> 2-C-Methyl-D-erythritol 2,4-cyclodiphosphate + CMP (R05637, EC 4.6.1.12). Catalysed by 2-C-methyl-D-erythritol 2,4-cyclodiphosphate synthase: GEM_1482.
6. 2-C-Methyl-D-erythritol 2,4-cyclodiphosphate <=> 1-Hydroxy-2-methyl-2-butenyl 4-diphosphate. 2-C-Methyl-D-erythritol 2,4-cyclodiphosphate + 2 Reduced ferredoxin <=> 1-Hydroxy-2-methyl-2-butenyl 4-diphosphate + H2O + 2 Oxidized ferredoxin (R08689, EC 1.17.7.1). Catalysed by (E)-4-hydroxy-3-methylbut-2-enyl-diphosphate synthase: GEM_1614. Alternatively: 1-Hydroxy-2-methyl-2-butenyl 4-diphosphate + H2O + Oxidized flavodoxin <=> 2-C-Methyl-D-erythritol 2,4-cyclodiphosphate + Reduced flavodoxin (R10859, EC 1.17.7.3). Catalysed by (E)-4-hydroxy-3-methylbut-2-enyl-diphosphate synthase: GEM_1614.
7. 1-Hydroxy-2-methyl-2-butenyl 4-diphosphate <=> Isopentenyl diphosphate. 1-Hydroxy-2-methyl-2-butenyl 4-diphosphate + 2 Reduced ferredoxin + 2 H+ <=> Isopentenyl diphosphate + 2 Oxidized ferredoxin + H2O (R05884, EC 1.17.7.4). Catalysed by 4-hydroxy-3-methylbut-2-en-1-yl diphosphate reductase: GEM_0931, GEM_5668.
8. Isopentenyl diphosphate <=> Dimethylallyl diphosphate. Reaction R01123. No gene is listed for this step.

## Reaction sequence 79 (genes listed for only part of it)
1. Malonyl-[acyl-carrier protein] <=> Malonyl-[acp] methyl ester. S-Adenosyl-L-methionine + Malonyl-[acyl-carrier protein] <=> S-Adenosyl-L-homocysteine + Malonyl-[acp] methyl ester (R09543, EC 2.1.1.197). Catalysed by malonyl-CoA O-methyltransferase: GEM_0590.
2. Malonyl-[acp] methyl ester <=> 3-Ketoglutaryl-[acp] methyl ester. Malonyl-[acp] methyl ester + Malonyl-[acyl-carrier protein] <=> 3-Ketoglutaryl-[acp] methyl ester + CO2 + Acyl-carrier protein (R10115, EC 2.3.1.179, 2.3.1.41). Catalysed by 3-oxoacyl-[acyl-carrier-protein] synthase I: GEM_0675; 3-oxoacyl-[acyl-carrier-protein] synthase II: GEM_2394.
3. 3-Ketoglutaryl-[acp] methyl ester <=> 3-Hydroxyglutaryl-[acp] methyl ester. 3-Ketoglutaryl-[acp] methyl ester + NADPH + H+ <=> 3-Hydroxyglutaryl-[acp] methyl ester + NADP+ (R10116, EC 1.1.1.100). Catalysed by 3-oxoacyl-[acyl-carrier protein] reductase: GEM_0683, GEM_1011, GEM_1118, GEM_2012, GEM_2396, GEM_3660, GEM_4091, GEM_4103, GEM_4971, GEM_5772.
4. 3-Hydroxyglutaryl-[acp] methyl ester <=> Enoylglutaryl-[acp] methyl ester. 3-Hydroxyglutaryl-[acp] methyl ester <=> Enoylglutaryl-[acp] methyl ester + H2O (R10117, EC 4.2.1.59). Catalysed by 3-hydroxyacyl-[acyl-carrier-protein] dehydratase: GEM_1432.
5. Enoylglutaryl-[acp] methyl ester <=> Glutaryl-[acp] methyl ester. Reaction R10118. No gene is listed for this step.
6. Glutaryl-[acp] methyl ester <=> 3-Ketopimeloyl-[acp] methyl ester. Glutaryl-[acp] methyl ester + Malonyl-[acyl-carrier protein] <=> 3-Ketopimeloyl-[acp] methyl ester + CO2 + Acyl-carrier protein (R10119, EC 2.3.1.179, 2.3.1.41). Catalysed by 3-oxoacyl-[acyl-carrier-protein] synthase I: GEM_0675; 3-oxoacyl-[acyl-carrier-protein] synthase II: GEM_2394.
7. 3-Ketopimeloyl-[acp] methyl ester <=> 3-Hydroxypimeloyl-[acp] methyl ester. 3-Ketopimeloyl-[acp] methyl ester + NADPH + H+ <=> 3-Hydroxypimeloyl-[acp] methyl ester + NADP+ (R10120, EC 1.1.1.100). Catalysed by 3-oxoacyl-[acyl-carrier protein] reductase: GEM_0683, GEM_1011, GEM_1118, GEM_2012, GEM_2396, GEM_3660, GEM_4091, GEM_4103, GEM_4971, GEM_5772.
8. 3-Hydroxypimeloyl-[acp] methyl ester <=> Enoylpimeloyl-[acp] methyl ester. 3-Hydroxypimeloyl-[acp] methyl ester <=> Enoylpimeloyl-[acp] methyl ester + H2O (R10121, EC 4.2.1.59). Catalysed by 3-hydroxyacyl-[acyl-carrier-protein] dehydratase: GEM_1432.
9. Enoylpimeloyl-[acp] methyl ester <=> Pimeloyl-[acyl-carrier protein] methyl ester. Reaction R10122. No gene is listed for this step.
10. Pimeloyl-[acyl-carrier protein] methyl ester <=> Pimeloyl-[acyl-carrier protein]. Reaction R09725. No gene is listed for this step.

## Reaction sequence 80 (genes listed for only part of it)
1. Phenylacetic acid <=> Phenylacetyl-CoA. ATP + Phenylacetic acid + CoA <=> AMP + Diphosphate + Phenylacetyl-CoA (R02539, EC 6.2.1.30). Catalysed by phenylacetate-CoA ligase: GEM_2985, GEM_3706, GEM_3930.
2. Phenylacetyl-CoA <=> 2-(1,2-Epoxy-1,2-dihydrophenyl)acetyl-CoA. Phenylacetyl-CoA + Oxygen + NADPH + H+ <=> 2-(1,2-Epoxy-1,2-dihydrophenyl)acetyl-CoA + H2O + NADP+ (R09838, EC 1.14.13.149). Catalysed by ring-1,2-phenylacetyl-CoA epoxidase subunit PaaA: GEM_0241; ring-1,2-phenylacetyl-CoA epoxidase subunit PaaB: GEM_0240; ring-1,2-phenylacetyl-CoA epoxidase subunit PaaC: GEM_0239; ring-1,2-phenylacetyl-CoA epoxidase subunit PaaD: GEM_0238; ring-1,2-phenylacetyl-CoA epoxidase subunit PaaE: GEM_0237.
3. 2-(1,2-Epoxy-1,2-dihydrophenyl)acetyl-CoA <=> 2-Oxepin-2(3H)-ylideneacetyl-CoA (R09837, EC 5.3.3.18). Catalysed by 2-(1,2-epoxy-1,2-dihydrophenyl)acetyl-CoA isomerase: GEM_2983, GEM_4563, GEM_4674.
4. 2-Oxepin-2(3H)-ylideneacetyl-CoA <=> 3-Oxo-5,6-dehydrosuberyl-CoA semialdehyde. Reaction R09836. No gene is listed for this step.
5. 3-Oxo-5,6-dehydrosuberyl-CoA semialdehyde <=> 3-Oxo-5,6-dehydrosuberyl-CoA. Reaction R09820. No gene is listed for this step.
6. 3-Oxo-5,6-dehydrosuberyl-CoA <=> 5-Carboxy-2-pentenoyl-CoA. 3-Oxo-5,6-dehydrosuberyl-CoA + CoA <=> 5-Carboxy-2-pentenoyl-CoA + Acetyl-CoA (R09839, EC 2.3.1.223). Catalysed by 2-(1,2-epoxy-1,2-dihydrophenyl)acetyl-CoA isomerase: GEM_2983, GEM_4563, GEM_4674.
7. 5-Carboxy-2-pentenoyl-CoA <=> (3S)-3-Hydroxyadipyl-CoA. 5-Carboxy-2-pentenoyl-CoA + H2O <=> (3S)-3-Hydroxyadipyl-CoA (R06942, EC 4.2.1.17). Catalysed by enoyl-CoA hydratase: GEM_2980; 3-hydroxyacyl-CoA dehydrogenase / enoyl-CoA hydratase / 3-hydroxybutyryl-CoA epimerase / enoyl-CoA isomerase: GEM_4690.
8. (3S)-3-Hydroxyadipyl-CoA <=> 3-Oxoadipyl-CoA. (3S)-3-Hydroxyadipyl-CoA + NAD+ <=> 3-Oxoadipyl-CoA + NADH + H+ (R06941, EC 1.1.1.157, 1.1.1.35). Catalysed by 3-hydroxybutyryl-CoA dehydrogenase: GEM_3929; 3-hydroxyacyl-CoA dehydrogenase / enoyl-CoA hydratase / 3-hydroxybutyryl-CoA epimerase / enoyl-CoA isomerase: GEM_4690.
9. 3-Oxoadipyl-CoA <=> Succinyl-CoA. Succinyl-CoA + Acetyl-CoA <=> CoA + 3-Oxoadipyl-CoA (R00829, EC 2.3.1.16). Catalysed by acetyl-CoA acyltransferase: GEM_1523, GEM_4087, GEM_4093, GEM_4665, GEM_0722.

## Reaction sequence 81 (genes listed for only part of it)
1. L-Tryptophan <=> L-Formylkynurenine. L-Tryptophan + Oxygen <=> L-Formylkynurenine (R00678, EC 1.13.11.11). Catalysed by tryptophan 2,3-dioxygenase: GEM_0851.
2. L-Formylkynurenine <=> L-Kynurenine. L-Formylkynurenine + H2O <=> Formate + L-Kynurenine (R01959, EC 3.5.1.9). Catalysed by arylformamidase: GEM_1713; arylformamidase: GEM_0853.
3. L-Kynurenine <=> 3-Hydroxy-L-kynurenine. Reaction R01960. No gene is listed for this step.
4. 3-Hydroxy-L-kynurenine <=> 3-Hydroxyanthranilate. 3-Hydroxy-L-kynurenine + H2O <=> 3-Hydroxyanthranilate + L-Alanine (R02668, EC 3.7.1.3). Catalysed by kynureninase: GEM_0852.
5. 3-Hydroxyanthranilate <=> 2-Amino-3-carboxymuconate semialdehyde. Reaction R02665. No gene is listed for this step.
6. 2-Amino-3-carboxymuconate semialdehyde <=> Quinolinate. Quinolinate + H2O <=> 2-Amino-3-carboxymuconate semialdehyde (R04293). Non-enzymatic.
7. Quinolinate <=> Nicotinate D-ribonucleotide. Reaction R03348 (GEM_0925), as in step 3 of reaction sequence 19.
8. Nicotinate D-ribonucleotide <=> Deamino-NAD+. Reaction R03005 (GEM_1113, GEM_3577), as in step 4 of reaction sequence 19.
9. Deamino-NAD+ <=> NAD+. Reaction R00189 (GEM_3202), as in step 5 of reaction sequence 19. Alternatively: Reaction R00257 (GEM_1016), as in step 5 of reaction sequence 19.

## Reaction sequence 82 (genes listed for only part of it)
1. Glycine <=> L-Serine. Reaction R00945 (GEM_2727, GEM_3359, GEM_5265), as in step 4 of reaction sequence 22.
2. L-Serine <=> Hydroxypyruvate. Reaction R00588. No gene is listed for this step.
3. Hydroxypyruvate <=> D-Glycerate. D-Glycerate + NAD+ <=> Hydroxypyruvate + NADH + H+ (R01388, EC 1.1.1.29, 1.1.1.81). Catalysed by glycerate dehydrogenase: GEM_1718; glyoxylate/hydroxypyruvate/2-ketogluconate reductase: GEM_1682, GEM_2415; glyoxylate/hydroxypyruvate reductase: GEM_0482.
4. D-Glycerate <=> 2-Phospho-D-glycerate. D-Glycerate + ATP <=> 2-Phospho-D-glycerate + ADP (R08572, EC 2.7.1.165). Catalysed by glycerate 2-kinase: GEM_1500.
5. 2-Phospho-D-glycerate <=> Phosphoenolpyruvate. Reaction R00658 (GEM_1321), as in step 2 of reaction sequence 16.
6. Phosphoenolpyruvate <=> Oxaloacetate. Reaction R00345 (GEM_1005), as in step 3 of reaction sequence 77.
7. Oxaloacetate <=> (S)-Malate. Reaction R00342 (GEM_4822), as in step 10 of reaction sequence 4.
8. (S)-Malate <=> L-Malyl-CoA. Reaction R01256. No gene is listed for this step.
9. L-Malyl-CoA <=> Glyoxylate. Reaction R00473. No gene is listed for this step.
10. Glyoxylate <=> Glycine. Reaction R00588. No gene is listed for this step.

## Reaction sequence 83
1. L-Glutamine <=> Carbamoyl phosphate. 2 ATP + L-Glutamine + HCO3- + H2O <=> 2 ADP + Orthophosphate + L-Glutamate + Carbamoyl phosphate (R00575, EC 6.3.5.5). Catalysed by carbamoyl-phosphate synthase large subunit: GEM_2162; carbamoyl-phosphate synthase small subunit: GEM_2164.
2. Carbamoyl phosphate <=> N-Carbamoyl-L-aspartate. Carbamoyl phosphate + L-Aspartate <=> Orthophosphate + N-Carbamoyl-L-aspartate (R01397, EC 2.1.3.2). Catalysed by aspartate carbamoyltransferase catalytic subunit: GEM_2659, GEM_3654.
3. N-Carbamoyl-L-aspartate <=> (S)-Dihydroorotate. (S)-Dihydroorotate + H2O <=> N-Carbamoyl-L-aspartate (R01993, EC 3.5.2.3). Catalysed by dihydroorotase: GEM_2658, GEM_2847.
4. (S)-Dihydroorotate <=> Orotate. (S)-Dihydroorotate + Quinone <=> Orotate + Hydroquinone (R01868, EC 1.3.5.2). Catalysed by dihydroorotate dehydrogenase: GEM_1876.
5. Orotate + 5-Phospho-alpha-D-ribose 1-diphosphate <=> Orotidine 5'-phosphate. Orotidine 5'-phosphate + Diphosphate <=> Orotate + 5-Phospho-alpha-D-ribose 1-diphosphate (R01870, EC 2.4.2.10). Catalysed by orotate phosphoribosyltransferase: GEM_0228.
6. Orotidine 5'-phosphate <=> UMP. Orotidine 5'-phosphate <=> UMP + CO2 (R00965, EC 4.1.1.23). Catalysed by orotidine-5'-phosphate decarboxylase: GEM_2896.

## Reaction sequence 84 (genes listed for only part of it)
1. Sulfur-carrier protein <=> Adenylyl-[sulfur-carrier protein]. Reaction R07459. No gene is listed for this step.
2. Adenylyl-[sulfur-carrier protein] <=> Thiocarboxy-[sulfur-carrier protein]. Reaction R07461. No gene is listed for this step.
3. New starting compound: Glycine <=> Iminoglycine. Glycine + Oxygen <=> Iminoglycine + Hydrogen peroxide (R07463, EC 1.4.3.19). Catalysed by glycine oxidase: GEM_3112.
4. 1-Deoxy-D-xylulose 5-phosphate + Iminoglycine + Thiocarboxy-[sulfur-carrier protein] <=> 2-[(2R,5Z)-2-Carboxy-4-methylthiazol-5(2H)-ylidene]ethyl phosphate. 1-Deoxy-D-xylulose 5-phosphate + Iminoglycine + Thiocarboxy-[sulfur-carrier protein] <=> 2-[(2R,5Z)-2-Carboxy-4-methylthiazol-5(2H)-ylidene]ethyl phosphate + Sulfur-carrier protein + 2 H2O (R10247, EC 2.8.1.10). Catalysed by thiazole synthase: GEM_3110.
5. 2-[(2R,5Z)-2-Carboxy-4-methylthiazol-5(2H)-ylidene]ethyl phosphate <=> 2-(2-Carboxy-4-methylthiazol-5-yl)ethyl phosphate. Reaction R09977. No gene is listed for this step.
6. New starting compound: Aminoimidazole ribotide <=> 4-Amino-2-methyl-5-(phosphooxymethyl)pyrimidine. Aminoimidazole ribotide + S-Adenosyl-L-methionine <=> 4-Amino-2-methyl-5-(phosphooxymethyl)pyrimidine + 5'-Deoxyadenosine + L-Methionine + Formate + CO (R03472, EC 4.1.99.17). Catalysed by phosphomethylpyrimidine synthase: GEM_2268.
7. 4-Amino-2-methyl-5-(phosphooxymethyl)pyrimidine <=> 4-Amino-5-hydroxymethyl-2-methylpyrimidine diphosphate. ATP + 4-Amino-2-methyl-5-(phosphooxymethyl)pyrimidine <=> ADP + 4-Amino-5-hydroxymethyl-2-methylpyrimidine diphosphate (R04509, EC 2.7.4.7). Catalysed by hydroxymethylpyrimidine/phosphomethylpyrimidine kinase: GEM_1400, GEM_2665.
8. 4-Amino-5-hydroxymethyl-2-methylpyrimidine diphosphate + 2-(2-Carboxy-4-methylthiazol-5-yl)ethyl phosphate <=> Thiamin monophosphate. 4-Amino-5-hydroxymethyl-2-methylpyrimidine diphosphate + 2-(2-Carboxy-4-methylthiazol-5-yl)ethyl phosphate <=> Thiamin monophosphate + Diphosphate + CO2 (R10712, EC 2.5.1.3). Catalysed by thiamine-phosphate pyrophosphorylase: GEM_3109.
9. Thiamin monophosphate <=> Thiamin diphosphate. ATP + Thiamin monophosphate <=> ADP + Thiamin diphosphate (R00617, EC 2.7.4.16). Catalysed by thiamine-monophosphate kinase: GEM_2892.

## Reaction sequence 85 (genes listed for only part of it)
1. D-Erythrose 4-phosphate <=> 4-Phospho-D-erythronate. Reaction R01825. No gene is listed for this step.
2. 4-Phospho-D-erythronate <=> 2-Oxo-3-hydroxy-4-phosphobutanoate. Reaction R04210. No gene is listed for this step.
3. 2-Oxo-3-hydroxy-4-phosphobutanoate <=> O-Phospho-4-hydroxy-L-threonine. O-Phospho-4-hydroxy-L-threonine + 2-Oxoglutarate <=> 2-Oxo-3-hydroxy-4-phosphobutanoate + L-Glutamate (R05085, EC 2.6.1.52). Catalysed by phosphoserine aminotransferase: GEM_2478.
4. O-Phospho-4-hydroxy-L-threonine <=> 2-Amino-3-oxo-4-phosphonooxybutyrate. O-Phospho-4-hydroxy-L-threonine + NAD+ <=> 2-Amino-3-oxo-4-phosphonooxybutyrate + NADH + H+ (R05681, EC 1.1.1.262). Catalysed by 4-hydroxythreonine-4-phosphate dehydrogenase: GEM_0737, GEM_5479.
5. 2-Amino-3-oxo-4-phosphonooxybutyrate <=> 3-Amino-2-oxopropyl phosphate. 2-Amino-3-oxo-4-phosphonooxybutyrate <=> 3-Amino-2-oxopropyl phosphate + CO2 (R07406, EC 1.1.1.262). Catalysed by 4-hydroxythreonine-4-phosphate dehydrogenase: GEM_0737, GEM_5479.
6. 3-Amino-2-oxopropyl phosphate <=> Pyridoxine phosphate. 3-Amino-2-oxopropyl phosphate + 1-Deoxy-D-xylulose 5-phosphate <=> Pyridoxine phosphate + Orthophosphate + 2 H2O (R05838, EC 2.6.99.2). Catalysed by pyridoxine 5-phosphate synthase: GEM_2382.
7. Pyridoxine phosphate <=> Pyridoxal phosphate. Pyridoxine phosphate + Oxygen <=> Hydrogen peroxide + Pyridoxal phosphate (R00278, EC 1.4.3.5). Catalysed by pyridoxamine 5'-phosphate oxidase: GEM_0861, GEM_5207.

## Reaction sequence 86 (genes listed for only part of it)
1. Xanthine <=> Urate. Reaction R02103 (GEM_2697, GEM_2696, GEM_4182), as in step 7 of reaction sequence 29.
2. Urate <=> 5-Hydroxyisourate. Reaction R02106 or R09514. No gene is listed for this step.
3. 5-Hydroxyisourate <=> 5-Hydroxy-2-oxo-4-ureido-2,5-dihydro-1H-imidazole-5-carboxylate. 5-Hydroxyisourate + H2O <=> 5-Hydroxy-2-oxo-4-ureido-2,5-dihydro-1H-imidazole-5-carboxylate (R06601, EC 3.5.2.17). Catalysed by 5-hydroxyisourate hydrolase: GEM_1467, GEM_2601, GEM_2602.
4. 5-Hydroxy-2-oxo-4-ureido-2,5-dihydro-1H-imidazole-5-carboxylate <=> (S)-Allantoin. 5-Hydroxy-2-oxo-4-ureido-2,5-dihydro-1H-imidazole-5-carboxylate <=> (S)-Allantoin + CO2 (R06604, EC 4.1.1.97). Catalysed by 2-oxo-4-hydroxy-4-carboxy-5-ureidoimidazoline decarboxylase: GEM_1462, GEM_2605.
5. (S)-Allantoin <=> Allantoate. (S)-Allantoin + H2O <=> Allantoate (R02425, EC 3.5.2.5). Catalysed by allantoinase: GEM_1461.
6. Allantoate <=> Urea. Allantoate + H2O <=> (S)-Ureidoglycolate + Urea (R02422, EC 3.5.3.4). Catalysed by allantoicase: GEM_1463, GEM_2874.

## Reaction sequence 87 (genes listed for only part of it)
1. Uracil <=> 5,6-Dihydrouracil. Reaction R00978 or R00977. No gene is listed for this step.
2. 5,6-Dihydrouracil <=> 3-Ureidopropionate. 5,6-Dihydrouracil + H2O <=> 3-Ureidopropionate (R02269, EC 3.5.2.2). Catalysed by dihydropyrimidinase: GEM_5632.
3. 3-Ureidopropionate <=> beta-Alanine. 3-Ureidopropionate + H2O <=> beta-Alanine + CO2 + Ammonia (R00905, EC 3.5.1.6). Catalysed by beta-ureidopropionase / N-carbamoyl-L-amino-acid hydrolase: GEM_2202, GEM_4519, GEM_5374.
4. New starting compound: Thymine <=> (R)-5,6-Dihydrothymine. Reaction R01415 or R11026. No gene is listed for this step.
5. (R)-5,6-Dihydrothymine <=> (R)-3-Ureidoisobutyrate. (R)-5,6-Dihydrothymine + H2O <=> (R)-3-Ureidoisobutyrate (R03055, EC 3.5.2.2). Catalysed by dihydropyrimidinase: GEM_5632.
6. (R)-3-Ureidoisobutyrate <=> (R)-3-Amino-2-methylpropanoate. (R)-3-Ureidoisobutyrate + H2O <=> (R)-3-Amino-2-methylpropanoate + CO2 + Ammonia (R04666, EC 3.5.1.6). Catalysed by beta-ureidopropionase / N-carbamoyl-L-amino-acid hydrolase: GEM_2202, GEM_4519, GEM_5374.

## Reaction sequence 88 (genes listed for only part of it)
1. D-Glucuronate <=> D-Fructuronate. Reaction R01482. No gene is listed for this step.
2. D-Fructuronate <=> D-Mannonate. D-Mannonate + NAD+ <=> D-Fructuronate + NADH + H+ (R02454, EC 1.1.1.57). Catalysed by fructuronate reductase: GEM_3239.
3. D-Mannonate <=> 2-Dehydro-3-deoxy-D-gluconate. D-Mannonate <=> 2-Dehydro-3-deoxy-D-gluconate + H2O (R05606, EC 4.2.1.8). Catalysed by mannonate dehydratase: GEM_3241.
4. 2-Dehydro-3-deoxy-D-gluconate <=> 2-Dehydro-3-deoxy-6-phospho-D-gluconate. ATP + 2-Dehydro-3-deoxy-D-gluconate <=> ADP + 2-Dehydro-3-deoxy-6-phospho-D-gluconate (R01541, EC 2.7.1.45). Catalysed by 2-dehydro-3-deoxygluconokinase: GEM_1641, GEM_1680.
5. 2-Dehydro-3-deoxy-6-phospho-D-gluconate <=> Pyruvate + D-Glyceraldehyde 3-phosphate. Reaction R05605 (GEM_2860), as in step 4 of reaction sequence 45.

## Reaction sequence 89 (genes listed for only part of it)
1. Acetyl-CoA <=> Acetoacetyl-CoA. Reaction R00238 (GEM_0669, GEM_1523, GEM_1636, GEM_4087, GEM_4093, GEM_4665, GEM_0722), as in step 28 of reaction sequence 2.
2. Acetoacetyl-CoA + Acetyl-CoA <=> (S)-3-Hydroxy-3-methylglutaryl-CoA. Reaction R01978. No gene is listed for this step.
3. (S)-3-Hydroxy-3-methylglutaryl-CoA <=> Acetoacetate + Acetyl-CoA. Reaction R01360 (GEM_0481, GEM_1716), as in step 8 of reaction sequence 15.
4. Acetoacetate <=> (R)-3-Hydroxybutanoate. (R)-3-Hydroxybutanoate + NAD+ <=> Acetoacetate + NADH + H+ (R01361, EC 1.1.1.30). Catalysed by 3-hydroxybutyrate dehydrogenase: GEM_1204, GEM_5549.
5. From the product of step 3: Acetoacetate <=> Acetone. Acetoacetate <=> Acetone + CO2 (R01366, EC 4.1.1.4). Catalysed by acetoacetate decarboxylase: GEM_5548.

## Reaction sequence 90 (genes listed for only part of it)
1. L-Glutamate <=> 4-Aminobutanoate. Reaction R00261. No gene is listed for this step.
2. 4-Aminobutanoate <=> Succinate semialdehyde. 4-Aminobutanoate + 2-Oxoglutarate <=> Succinate semialdehyde + L-Glutamate (R01648, EC 2.6.1.19). Catalysed by 4-aminobutyrate aminotransferase: GEM_5847.
3. Succinate semialdehyde <=> Succinate. Succinate semialdehyde + NAD+ + H2O <=> Succinate + NADH + H+ (R00713, EC 1.2.1.16). Catalysed by succinate-semialdehyde dehydrogenase / glutarate-semialdehyde dehydrogenase: GEM_4220, GEM_5846. Alternatively: Succinate semialdehyde + NADP+ + H2O <=> Succinate + NADPH + H+ (R00714, EC 1.2.1.16, 1.2.1.79). Catalysed by succinate-semialdehyde dehydrogenase / glutarate-semialdehyde dehydrogenase: GEM_4220, GEM_5846.

## Reaction sequence 91 (genes listed for only part of it)
1. Putrescine <=> gamma-L-Glutamylputrescine. Reaction R07414. No gene is listed for this step.
2. gamma-L-Glutamylputrescine <=> gamma-Glutamyl-gamma-aminobutyraldehyde. gamma-L-Glutamylputrescine + H2O + Oxygen <=> gamma-Glutamyl-gamma-aminobutyraldehyde + Ammonia + Hydrogen peroxide (R07415, EC 1.4.3.-). Catalysed by gamma-glutamylputrescine oxidase: GEM_0442, GEM_2856, GEM_3208, GEM_3561, GEM_5456.
3. gamma-Glutamyl-gamma-aminobutyraldehyde <=> 4-(L-gamma-Glutamylamino)butanoate. gamma-Glutamyl-gamma-aminobutyraldehyde + NAD+ + H2O <=> 4-(L-gamma-Glutamylamino)butanoate + NADH + H+ (R07417, EC 1.2.1.99). Catalysed by 4-(gamma-glutamylamino)butanal dehydrogenase: GEM_0453, GEM_4569. Alternatively: gamma-Glutamyl-gamma-aminobutyraldehyde + NADP+ + H2O <=> 4-(L-gamma-Glutamylamino)butanoate + NADPH + H+ (R07418, EC 1.2.1.99). Catalysed by 4-(gamma-glutamylamino)butanal dehydrogenase: GEM_0453, GEM_4569.
4. 4-(L-gamma-Glutamylamino)butanoate <=> 4-Aminobutanoate. Reaction R07419. No gene is listed for this step.

Name of this pathway: Metabolic pathways - Burkholderia cepacia GG4
KEGG pathway bct01100
